One subsystem of AGORA2 Staphylococcus aureus subsp aureus NBRC 100910, a genome-scale metabolic model of Staphylococcus aureus subsp aureus NBRC 100910, version 2.01: 73 reactions and 29 genes.

1. CDP-glycerol polyglycerophosphate glycerophosphotransferase
   N-Acetyl-beta-D-mannosaminyl-1,4-N-acetyl-D- glucosaminyldiphosphoundecaprenol + 45 CDPglycerol <=> 45 CMP + 45 H+ + Prenol-45n teichoic acid  (cytosol)
   Genes: SAUA01S_RS05485 and unknown gene

2. D-alanine-polyphosphoribitol ligase
   45 D-alanine + 45 ATP + Prenol-45n teichoic acid => 45 AMP + 45 H2O + 45 Diphosphate + Prenol-45n teichoic acid-alanine substituted  (cytosol)
   Genes: SAUA01S_RS04050 and SAUA01S_RS04040 and SAUA01S_RS04055 and SAUA01S_RS04045

3. Teichoic acid D-alanine substituted export
   Peptidoglycan polymer (n-1 subunits) + Prenol-45n teichoic acid-alanine substituted <=> glycerol teichoic acid (n=45), linked, D-ala substituted + Undecaprenyl phosphate  (cytosol)
   Genes: (SAUA01S_RS11700 or SAUA01S_RS05495) and (SAUA01S_RS05490 or SAUA01S_RS11695)

4. UDP-N-acetylglucosamine:undecaprenylphosphate N-acetylglucosamine -1-phosphate transferase, EC 2.7.8.33
   UDP-N-acetyl-alpha-D-glucosamine(2-) + Undecaprenyl phosphate => UMP + Undecaprenyl diphospho N-acetyl-glucosamine  (cytosol)
   Genes: SAUA01S_RS04905

5. Minor teichoic acid synthesis (n=30)
   H2O + 30 UDP-N-acetyl-D-galactosamine(2-) + 30 UDPglucose <=> minor teichoic acid (acetylgalactosamine glucose phosphate, n=30) + 30 UDP + 30 UMP  (cytosol)

6. teichuronic acid n=45 unlinked GalNAc-GlcA repeated
   45 UDP-N-acetyl-D-galactosamine(2-) + 45 UDP-D-glucuronate <=> 45 H+ + teichuronic acid (GlcA + GalNac, 45 repeating unit) + 45 UDP + 45 UMP  (cytosol)
   Genes: unknown genes and SAUA01S_RS07675 and unknown genes

7. phospho-N-acetylmuramoyl-pentapeptide-transferase (gamma-glutamate), EC 2.7.8.13
   UDP-N-acetylmuramoyl-L-alanyl-gamma-D-glutamyl-L-lysyl-D-alanyl-D-alanine + Undecaprenyl phosphate => Undecaprenyl-diphospho-N-acetylmuramoyl-L-alanyl-gamma-D-glutamyl-L-lysyl-D-alanyl-D-alanine + UMP  (cytosol)
   Genes: SAUA01S_RS02735

8. UDP-N-acetylglucosamine-N-acetylmuramyl-(pentapeptide)pyrophosphoryl-undecaprenol N-acetylglucosamine transferase, EC 2.4.1.227
   Undecaprenyl-diphospho-N-acetylmuramoyl-L-alanyl-gamma-D-glutamyl-L-lysyl-D-alanyl-D-alanine + UDP-N-acetyl-alpha-D-glucosamine(2-) => H+ + Undecaprenyl-diphospho-N-acetylmuramoyl-(N-acetylglucosamine)-L-alanyl-gamma-D-glutamyl-L-lysyl-D-alanyl-D-alanine + UDP  (cytosol)
   Genes: SAUA01S_RS01445

9. glutamine synthetase (uaaGgla), EC 6.3.1.2
   ATP + Ammonium + Undecaprenyl-diphospho-N-acetylmuramoyl-(N-acetylglucosamine)-L-alanyl-gamma-D-glutamyl-L-lysyl-D-alanyl-D-alanine => ADP + H+ + phosphate + Undecaprenyl-diphospho-N-acetylmuramoyl-(N-acetylglucosamine)-L-alanyl-D-isoglutaminyl-L-lysyl-D-alanyl-D-alanine  (cytosol)
   Genes: SAUA01S_RS02085

10. phospho-N-acetylmuramoyl-pentapeptide-transferase (meso-2,6-diaminopimelate), EC 2.7.8.13
   Undecaprenyl phosphate + UDP-N-acetylmuramoyl-L-alanyl-D-glutamyl-meso-2,6-diaminopimeloyl-D-alanyl-D-alanine => Undecaprenyl-diphospho-N-acetylmuramoyl-L-alanyl-D-glutamyl-meso-2,6-diaminopimeloyl-D-alanyl-D-alanine + UMP  (cytosol)
   Genes: SAUA01S_RS02735

11. UDP-N-acetylglucosamine-N-acetylmuramyl-(pentapeptide)pyrophosphoryl-undecaprenol N-acetylglucosamine transferase, EC 2.4.1.227
   UDP-N-acetyl-alpha-D-glucosamine(2-) + Undecaprenyl-diphospho-N-acetylmuramoyl-L-alanyl-D-glutamyl-meso-2,6-diaminopimeloyl-D-alanyl-D-alanine => H+ + Undecaprenyl-diphospho-N-acetylmuramoyl-(N-acetylglucosamine)-L-ala-D-glu-meso-2,6-diaminopimeloyl-D-ala-D-ala + UDP  (cytosol)
   Genes: SAUA01S_RS01445

12. glutamine synthetase (uaagmda), EC 6.3.1.2
   ATP + Ammonium + Undecaprenyl-diphospho-N-acetylmuramoyl-(N-acetylglucosamine)-L-ala-D-glu-meso-2,6-diaminopimeloyl-D-ala-D-ala => ADP + H+ + phosphate + Undecaprenyl-diphospho-N-acetylmuramoyl-(N-acetylglucosamine)-L-alanyl-D-glutaminyl-meso-2,6-diaminopimeloyl-D-alanyl-D-alanine  (cytosol)
   Genes: SAUA01S_RS02085

13. Peptidoglycan subunit synthesis
   Peptidoglycan polymer (n-1 subunits) + H+ + Undecaprenyl-diphospho-N-acetylmuramoyl-(N-acetylglucosamine)-L-ala-D-glu-meso-2,6-diaminopimeloyl-D-ala-D-ala => Peptidoglycan polymer (n subunits) + CO2 + Undecaprenyl diphosphate  (cytosol)
   Genes: SAUA01S_RS01265

14. undecaprenyl-diphosphatase, EC 3.6.1.27
   H2O + Undecaprenyl diphosphate => H+ + phosphate + Undecaprenyl phosphate  (cytosol)
   Genes: SAUA01S_RS05250

15. Teichoic acid glucose substituted export
   Peptidoglycan polymer (n-1 subunits) + Prenol-45n teichoic acid-glucose substituted <=> glycerol teichoic acid (n=45), linked, glucose substituted + Undecaprenyl phosphate  (cytosol)
   Genes: (SAUA01S_RS11695 or SAUA01S_RS05490) and (SAUA01S_RS05495 or SAUA01S_RS11700)

16. Teichoic acid unsubstituted export
   Peptidoglycan polymer (n-1 subunits) + Prenol-45n teichoic acid <=> glycerol teichoic acid (n=45), linked, unsubstituted + Undecaprenyl phosphate  (cytosol)
   Genes: (SAUA01S_RS05495 or SAUA01S_RS11700) and (SAUA01S_RS11695 or SAUA01S_RS05490)

17. Polyglycerol-phosphate alpha-glucosyltransferase
   Prenol-45n teichoic acid + 45 UDPglucose <=> 45 H+ + Prenol-45n teichoic acid-glucose substituted + 45 UDP  (cytosol)
   Genes: SAUA01S_RS03525 or SAUA01S_RS05910 or SAUA01S_RS05905

18. glucosamine-1-phosphate N-acetyltransferase, EC 2.3.1.157
   Acetyl-CoA + D-Glucosamine 1-phosphate => N-Acetyl-D-glucosamine 1-phosphate + CoA + H+  (cytosol)
   Genes: SAUA01S_RS13225 and SAUA01S_RS13225

19. glutamine synthetase (uaaAgld), EC 6.3.1.2
   ATP + Ammonium + Undecaprenyl-diphospho-N-acetylmuramoyl-(N-acetylglucosamine)-L-alanyl-D-glutamyl-L-lysyl-D-alanyl-D-alanine => ADP + H+ + phosphate + Undecaprenyl-diphospho-N-acetylmuramoyl-(N-acetylglucosamine)-L-alanyl-D-glutaminyl-L-lysyl-D-alanyl-D-alanine  (cytosol)
   Genes: SAUA01S_RS02085

20. Hexadecanoyl(palmitoyl)-glycerol-3-phosphate O-acyltransferase
   Glycerol 3-phosphate + fa6coa,Iso-C16:0 CoA Isohexadecanoyl-CoA <=> 1-hexadecanoyl-sn-glycerol 3-phosphate + CoA  (cytosol)
   Genes: SAUA01S_RS01790 and SAUA01S_RS02500

21. isoheptadecanoyl-UDP-glucosyltransferase (monoglucosyl)
   1,2-Diisoheptadecanoyl-sn-glycerol + UDPglucose <=> H+ + Monoglucosyl-1,2 diisoheptadecanoylglycerol + UDP  (cytosol)
   Genes: SAUA01S_RS03635

22. isoheptadecanoyl-UDP-glucosyltransferase (diglucosyl)
   Monoglucosyl-1,2 diisoheptadecanoylglycerol + UDPglucose <=> Diglucosyl-1,2 diisoheptadecanoylglycerol + H+ + UDP  (cytosol)
   Genes: SAUA01S_RS03635

23. isoheptadecanoyl-lipoteichoic acid synthesis (n=24), linked, unsubstituted, EC 2.7.8.12
   24 CDPglycerol + Diglucosyl-1,2 diisoheptadecanoylglycerol <=> 24 CMP + 24 H+ + Isoheptadecanoyllipoteichoic acid (n=24), linked, unsubstituted  (cytosol)

24. Isoheptadecanoyl-lipoteichoic acid synthesis n=24 linked glucose substituted
   Isoheptadecanoyllipoteichoic acid (n=24), linked, unsubstituted + 24 UDPglucose <=> 24 H+ + Isoheptadecanoyllipoteichoic acid (n=24), linked, glucose substituted + 24 UDP  (cytosol)
   Genes: SAUA01S_RS03525 or SAUA01S_RS05905 or SAUA01S_RS05910

25. Isoheptadecanoyl-lipoteichoic acid synthesis n=24 unlinked D-alanine substituted
   24 D-alanine + 24 ATP + Isoheptadecanoyllipoteichoic acid (n=24), linked, unsubstituted => 24 AMP + 24 H2O + Isoheptadecanoyllipoteichoic acid (n=24), linked, D-alanine substituted + 24 Diphosphate  (cytosol)
   Genes: SAUA01S_RS04040

26. isoheptadecanoyl-lipoteichoic acid synthesis (n=24), linked, N-acetylglucosamine substituted, EC 2.7.8.-
   Isoheptadecanoyllipoteichoic acid (n=24), linked, unsubstituted + 24 UDP-N-acetyl-alpha-D-glucosamine(2-) <=> 24 H+ + Isoheptadecanoyllipoteichoic acid (n=24), linked, N-acetyl-D-glucosamine + 24 UDP  (cytosol)
   Genes: SAUA01S_RS04905

27. isopentadecanoyl-UDP-glucosyltransferase (monoglucosyl)
   1,2-Diisopentadecanoyl-sn-glycerol + UDPglucose <=> H+ + Monoglucosyl-1,2 diisopentadecanoylglycerol + UDP  (cytosol)
   Genes: SAUA01S_RS03635

28. isopentadecanoyl-UDP-glucosyltransferase (diglucosyl)
   Monoglucosyl-1,2 diisopentadecanoylglycerol + UDPglucose <=> Diglucosyl-1,2 diisopentadecanoylglycerol + H+ + UDP  (cytosol)
   Genes: SAUA01S_RS03635

29. isotetradecanoyl-UDP-glucosyltransferase (monoglucosyl)
   1,2-Diisotetradecanoyl-sn-glycerol + UDPglucose <=> H+ + Monoglucosyl-1,2 diisotetradecanoylglycerol + UDP  (cytosol)
   Genes: SAUA01S_RS03635

30. isotetradecanoyl-UDP-glucosyltransferase (diglucosyl)
   Monoglucosyl-1,2 diisotetradecanoylglycerol + UDPglucose <=> Diglucosyl-1,2 diisotetradecanoylglycerol + H+ + UDP  (cytosol)
   Genes: SAUA01S_RS03635

31. isohexadecanoyl-UDP-glucosyltransferase (monoglucosyl)
   1,2-Diisohexadecanoyl-sn-glycerol + UDPglucose <=> H+ + Monoglucosyl-1,2 diisohexadecanoylglycerol + UDP  (cytosol)
   Genes: SAUA01S_RS03635

32. isohexadecanoyl-UDP-glucosyltransferase (diglucosyl)
   Monoglucosyl-1,2 diisohexadecanoylglycerol + UDPglucose <=> Diglucosyl-1,2 diisohexadecanoylglycerol + H+ + UDP  (cytosol)
   Genes: SAUA01S_RS03635

33. Myristoyl-UDP-glucosyltransferase monoglucosyl
   1,2-Diacyl-sn-glycerol (ditetradecanoyl, n-C14:0) + UDPglucose <=> H+ + Monoglucosyl-1,2 dimyristoylglycerol + UDP  (cytosol)
   Genes: SAUA01S_RS03635

34. Myristoyl-UDP-glucosyltransferase diglucosyl
   Monoglucosyl-1,2 dimyristoylglycerol + UDPglucose <=> Diglucosyl-1,2 dimyristoylglycerol + H+ + UDP  (cytosol)
   Genes: SAUA01S_RS03635

35. phosphoglucosamine mutase, EC 5.4.2.10
   D-Glucosamine 1-phosphate <=> D-Glucosamine 6-phosphate  (cytosol)
   Genes: SAUA01S_RS12195 or SAUA01S_RS10205

36. Palmitoyl-UDP-glucosyltransferase monoglucosyl
   1,2-Diacyl-sn-glycerol (dihexadecanoyl, n-C16:0) + UDPglucose <=> H+ + Monoglucosyl-1,2 dipalmitoylglycerol + UDP  (cytosol)
   Genes: SAUA01S_RS03635

37. Palmitoyl-UDP-glucosyltransferase diglucosyl
   Monoglucosyl-1,2 dipalmitoylglycerol + UDPglucose <=> Diglucosyl-1,2 dipalmitoylglycerol + H+ + UDP  (cytosol)
   Genes: SAUA01S_RS03635

38. Stearoyl-glycerol-3-phosphate O-acyltransferase
   Glycerol 3-phosphate + Stearoyl-CoA (n-C18:0CoA) => 1-octadecanoyl-sn-glycerol 3-phosphate + CoA  (cytosol)
   Genes: SAUA01S_RS02500 and SAUA01S_RS01790

39. Stearoyl-UDP-glucosyltransferase monoglucosyl
   1,2-Diacyl-sn-glycerol (dioctadecanoyl, n-C18:0) + UDPglucose => H+ + Monoglucosyl-1,2 distearoylglycerol + UDP  (cytosol)
   Genes: SAUA01S_RS03635

40. Stearoyl-UDP-glucosyltransferase diglucosyl
   Monoglucosyl-1,2 distearoylglycerol + UDPglucose => Diglucosyl-1,2 distearoylglycerol + H+ + UDP  (cytosol)
   Genes: SAUA01S_RS03635

41. stearoyl-lipoteichoic acid synthesis (n=24), linked, unsubstituted, EC 2.7.8.12
   24 CDPglycerol + Diglucosyl-1,2 distearoylglycerol <=> 24 CMP + 24 H+ + Stearoyllipoteichoic acid (n=24), linked, unsubstituted  (cytosol)

42. Stearoyl-lipoteichoic acsd synthesis n=24 linked glucose substituted
   Stearoyllipoteichoic acid (n=24), linked, unsubstituted + 24 UDPglucose <=> 24 H+ + Stearoyllipoteichoic acid (n=24), linked, glucose substituted + 24 UDP  (cytosol)
   Genes: SAUA01S_RS05910 or SAUA01S_RS05905 or SAUA01S_RS03525

43. Stearoyl-lipoteichoic acid synthesis n=24 unlinked D-alanine substituted
   24 D-alanine + 24 ATP + Stearoyllipoteichoic acid (n=24), linked, unsubstituted => 24 AMP + 24 H2O + 24 Diphosphate + Stearoyllipoteichoic acid (n=24), linked, D-alanine substituted  (cytosol)
   Genes: SAUA01S_RS04040

44. stearoyl-lipoteichoic acid synthesis (n=24), linked, N-acetylglucosamine substituted, EC 2.7.8.-
   Stearoyllipoteichoic acid (n=24), linked, unsubstituted + 24 UDP-N-acetyl-alpha-D-glucosamine(2-) <=> 24 H+ + Stearoyllipoteichoic acid (n=24), linked, N-acetyl-D-glucosamine + 24 UDP  (cytosol)
   Genes: SAUA01S_RS04905

45. Tetradecanoyl-CoA(myristoyl)-glycerol-3-phosphate O-acyltransferase
   Glycerol 3-phosphate + Tetradecanoyl-CoA (n-C14:0CoA) <=> 1-tetradecanoyl-sn-glycerol 3-phosphate + CoA  (cytosol)
   Genes: SAUA01S_RS02500 and SAUA01S_RS01790

46. anteisoheptadecanoyl-lipoteichoic acid synthesis (n=24), linked, unsubstituted, EC 2.7.8.12
   24 CDPglycerol + Diglucosyl-1,2 dianteisoheptadecanoylglycerol <=> Anteisoheptadecanoyllipoteichoic acid (n=24), linked, unsubstituted + 24 CMP + 24 H+  (cytosol)

47. Anteisoheptadecanoyl-lipoteichoic acid synthesis n=24 linked glucose substituted
   Anteisoheptadecanoyllipoteichoic acid (n=24), linked, unsubstituted + 24 UDPglucose <=> Anteisoheptadecanoyllipoteichoic acid (n=24), linked, glucose substituted + 24 H+ + 24 UDP  (cytosol)
   Genes: SAUA01S_RS05905 or SAUA01S_RS05910 or SAUA01S_RS03525

48. Anteisoheptadecanoyl-lipoteichoic acid synthesis n=24 unlinked D-alanine substituted
   Anteisoheptadecanoyllipoteichoic acid (n=24), linked, unsubstituted + 24 D-alanine + 24 ATP => Anteisoheptadecanoyllipoteichoic acid (n=24), linked, D-alanine substituted + 24 AMP + 24 H2O + 24 Diphosphate  (cytosol)
   Genes: SAUA01S_RS04040

49. anteisoheptadecanoyl-lipoteichoic acid synthesis (n=24), linked, N-acetylglucosamine substituted, EC 2.7.8.-
   Anteisoheptadecanoyllipoteichoic acid (n=24), linked, unsubstituted + 24 UDP-N-acetyl-alpha-D-glucosamine(2-) <=> Anteisoheptadecanoyllipoteichoic acid (n=24), linked, N-acetyl-D-glucosamine + 24 H+ + 24 UDP  (cytosol)
   Genes: SAUA01S_RS04905

50. Myristoyl-lipoteichoic acid synthesis n=24 linked glucose substituted
   Myristoyllipoteichoic acid (n=24), linked, unsubstituted + 24 UDPglucose <=> 24 H+ + Myristoyllipoteichoic acid (n=24), linked, glucose substituted + 24 UDP  (cytosol)
   Genes: SAUA01S_RS05910 or SAUA01S_RS05905 or SAUA01S_RS03525

51. Palmitoyl-lipoteichoic acid synthesis n=24 linked glucose substituted
   Palmitoyllipoteichoic acid (n=24), linked, unsubstituted + 24 UDPglucose <=> 24 H+ + Palmitoyllipoteichoic acid (n=24), linked, glucose substituted + 24 UDP  (cytosol)
   Genes: SAUA01S_RS03525 or SAUA01S_RS05910 or SAUA01S_RS05905

52. Anteisopentadecanoyl-lipoteichoic acid synthesis n=24 linked glucose substituted
   Anteisopentadecanoyllipoteichoic acid (n=24), linked, unsubstituted + 24 UDPglucose <=> Anteisopentadecanoyllipoteichoic acid (n=24), linked, glucose substituted + 24 H+ + 24 UDP  (cytosol)
   Genes: SAUA01S_RS03525 or SAUA01S_RS05910 or SAUA01S_RS05905

53. Isotetradecanoyl-lipoteichoic acid synthesis n=24 linked glucose substituted
   Isotetradecanoyllipoteichoic acid (n=24), linked, unsubstituted + 24 UDPglucose <=> 24 H+ + Isotetradecanoyllipoteichoic acid (n=24), linked, glucose substituted + 24 UDP  (cytosol)
   Genes: SAUA01S_RS03525 or SAUA01S_RS05905 or SAUA01S_RS05910

54. Isopentadecanoyl-lipoteichoic acid synthesis n=24 linked glucose substituted
   Isopentadecanoyllipoteichoic acid (n=24), linked, unsubstituted + 24 UDPglucose <=> 24 H+ + Isopentadecanoyllipoteichoic acid (n=24), linked, glucose substituted + 24 UDP  (cytosol)
   Genes: SAUA01S_RS05910 or SAUA01S_RS05905 or SAUA01S_RS03525

55. Isohexadecanoyl-lipoteichoic acid synthesis n=24 linked glucose substituted
   Isohexadecanoyllipoteichoic acid (n=24), linked, unsubstituted + 24 UDPglucose <=> 24 H+ + Isohexadecanoyllipoteichoic acid (n=24), linked, glucose substituted + 24 UDP  (cytosol)
   Genes: SAUA01S_RS03525 or SAUA01S_RS05905 or SAUA01S_RS05910

56. Myristoyl-lipoteichoic acid synthesis n=24 unlinked D-alanine substituted
   24 D-alanine + 24 ATP + Myristoyllipoteichoic acid (n=24), linked, unsubstituted => 24 AMP + 24 H2O + Myristoyllipoteichoic acid (n=24), linked, D-alanine substituted + 24 Diphosphate  (cytosol)
   Genes: SAUA01S_RS04040

57. Palmitoyl-lipoteichoic acid synthesis n=24 unlinked D-alanine substituted
   24 D-alanine + 24 ATP + Palmitoyllipoteichoic acid (n=24), linked, unsubstituted => 24 AMP + 24 H2O + Palmitoyllipoteichoic acid (n=24), linked, D-alanine substituted + 24 Diphosphate  (cytosol)
   Genes: SAUA01S_RS04040

58. Anteisopentadecanoyl-lipoteichoic acid synthesis n=24 unlinked D-alanine substituted
   Anteisopentadecanoyllipoteichoic acid (n=24), linked, unsubstituted + 24 D-alanine + 24 ATP => Anteisopentadecanoyllipoteichoic acid (n=24), linked, D-alanine substituted + 24 AMP + 24 H2O + 24 Diphosphate  (cytosol)
   Genes: SAUA01S_RS04040

59. Isotetradecanoyl-lipoteichoic acid synthesis n=24 unlinked D-alanine substituted
   24 D-alanine + 24 ATP + Isotetradecanoyllipoteichoic acid (n=24), linked, unsubstituted => 24 AMP + 24 H2O + Isotetradecanoyllipoteichoic acid (n=24), linked, D-alanine substituted + 24 Diphosphate  (cytosol)
   Genes: SAUA01S_RS04040

60. Isopentadecanoyl-lipoteichoic acid synthesis n=24 unlinked D-alanine substituted
   24 D-alanine + 24 ATP + Isopentadecanoyllipoteichoic acid (n=24), linked, unsubstituted => 24 AMP + 24 H2O + Isopentadecanoyllipoteichoic acid (n=24), linked, D-alanine substituted + 24 Diphosphate  (cytosol)
   Genes: SAUA01S_RS04040

61. Isohexadecanoyl-lipoteichoic acid synthesis n=24 unlinked D-alanine substituted
   24 D-alanine + 24 ATP + Isohexadecanoyllipoteichoic acid (n=24), linked, unsubstituted => 24 AMP + 24 H2O + Isohexadecanoyllipoteichoic acid (n=24), linked, D-alanine substituted + 24 Diphosphate  (cytosol)
   Genes: SAUA01S_RS04040

62. myristoyl-lipoteichoic acid synthesis (n=24), linked, N-acetylglucosamine substituted, EC 2.7.8.-
   Myristoyllipoteichoic acid (n=24), linked, unsubstituted + 24 UDP-N-acetyl-alpha-D-glucosamine(2-) <=> 24 H+ + Myristoyllipoteichoic acid (n=24), linked, N-acetyl-D-glucosamine + 24 UDP  (cytosol)
   Genes: SAUA01S_RS04905

63. palmitoyl-lipoteichoic acid synthesis (n=24), linked, N-acetylglucosamine substituted, EC 2.7.8.-
   Palmitoyllipoteichoic acid (n=24), linked, unsubstituted + 24 UDP-N-acetyl-alpha-D-glucosamine(2-) <=> 24 H+ + Palmitoyllipoteichoic acid (n=24), linked, N-acetyl-D-glucosamine + 24 UDP  (cytosol)
   Genes: SAUA01S_RS04905

64. anteisopentadecanoyl-lipoteichoic acid synthesis (n=24), linked, N-acetylglucosamine substituted, EC 2.7.8.-
   Anteisopentadecanoyllipoteichoic acid (n=24), linked, unsubstituted + 24 UDP-N-acetyl-alpha-D-glucosamine(2-) <=> Anteisopentadecanoyllipoteichoic acid (n=24), linked, N-acetyl-D-glucosamine + 24 H+ + 24 UDP  (cytosol)
   Genes: SAUA01S_RS04905

65. isotetradecanoyl-lipoteichoic acid synthesis (n=24), linked, N-acetylglucosamine substituted, EC 2.7.8.-
   Isotetradecanoyllipoteichoic acid (n=24), linked, unsubstituted + 24 UDP-N-acetyl-alpha-D-glucosamine(2-) <=> 24 H+ + Isotetradecanoyllipoteichoic acid (n=24), linked, N-acetyl-D-glucosamine + 24 UDP  (cytosol)
   Genes: SAUA01S_RS04905

66. isopentadecanoyl-lipoteichoic acid synthesis (n=24), linked, N-acetylglucosamine substituted, EC 2.7.8.-
   Isopentadecanoyllipoteichoic acid (n=24), linked, unsubstituted + 24 UDP-N-acetyl-alpha-D-glucosamine(2-) <=> 24 H+ + Isopentadecanoyllipoteichoic acid (n=24), linked, N-acetyl-D-glucosamine + 24 UDP  (cytosol)
   Genes: SAUA01S_RS04905

67. isohexadecanoyl-lipoteichoic acid synthesis (n=24), linked, N-acetylglucosamine substituted, EC 2.7.8.-
   Isohexadecanoyllipoteichoic acid (n=24), linked, unsubstituted + 24 UDP-N-acetyl-alpha-D-glucosamine(2-) <=> 24 H+ + Isohexadecanoyllipoteichoic acid (n=24), linked, N-acetyl-D-glucosamine + 24 UDP  (cytosol)
   Genes: SAUA01S_RS04905

68. UDP-N-acetylenolpyruvoylglucosamine reductase, EC 1.1.1.158
   H+ + NADPH + UDP-N-acetyl-3-O-(1-carboxyvinyl)-D-glucosamine => NADP+ + UDP-N-acetylmuramate  (cytosol)
   Genes: SAUA01S_RS04950

69. UDP-N-acetylmuramoyl-L-alanine synthetase, EC 6.3.2.8
   L-alanine + ATP + UDP-N-acetylmuramate => ADP + H+ + phosphate + UDP-N-acetylmuramoyl-L-alanine  (cytosol)
   Genes: SAUA01S_RS12590

70. UDP-N-acetylmuramoyl-L-alanyl-D-glutamate synthetase, EC 6.3.2.9
   ATP + D-Glutamate + UDP-N-acetylmuramoyl-L-alanine => ADP + H+ + phosphate + UDP-N-acetylmuramoyl-L-alanyl-D-glutamate  (cytosol)
   Genes: SAUA01S_RS02730

71. UDP-N-acetylmuramoyl-L-alanyl-D-glutamyl-meso-2,6-diaminopimelate synthetase, EC 6.3.2.13
   meso-2,6-Diaminoheptanedioate + ATP + UDP-N-acetylmuramoyl-L-alanyl-D-glutamate => ADP + H+ + phosphate + UDP-N-acetylmuramoyl-L-alanyl-D-gamma-glutamyl-meso-2,6-diaminopimelate  (cytosol)

72. UDP-N-acetylmuramoyl-L-alanyl-D-glutamyl-meso-2,6-diaminopimeloyl-D-alanyl-D-alanine synthetase, EC 6.3.2.15
   D-Alanyl-D-alanine + ATP + UDP-N-acetylmuramoyl-L-alanyl-D-gamma-glutamyl-meso-2,6-diaminopimelate => ADP + H+ + phosphate + UDP-N-acetylmuramoyl-L-alanyl-D-glutamyl-meso-2,6-diaminopimeloyl-D-alanyl-D-alanine  (cytosol)

73. Undecaprenyl diphosphate synthase, EC 2.5.1.31
   Farnesyl diphosphate + 8 Isopentenyl diphosphate => 8 Diphosphate + Undecaprenyl diphosphate  (cytosol)
   Genes: SAUA01S_RS02325

Genes: SAUA01S_RS04905, SAUA01S_RS04050, SAUA01S_RS04040, SAUA01S_RS04055, SAUA01S_RS04045, SAUA01S_RS05485, SAUA01S_RS13225, SAUA01S_RS02085, SAUA01S_RS01790, SAUA01S_RS02500, SAUA01S_RS03635, SAUA01S_RS02735, SAUA01S_RS01265, SAUA01S_RS12195, SAUA01S_RS10205, SAUA01S_RS03525, SAUA01S_RS05910, SAUA01S_RS05905, SAUA01S_RS11700, SAUA01S_RS05495, SAUA01S_RS05490, SAUA01S_RS11695, SAUA01S_RS07675, SAUA01S_RS01445, SAUA01S_RS02730, SAUA01S_RS12590, SAUA01S_RS04950, SAUA01S_RS05250, SAUA01S_RS02325

Subsystem: Cell wall biosynthesis